Arginine and proline metabolism in Lachnoclostridium nov ERR2230132
Subsystem of AGORA2 Lachnoclostridium nov ERR2230132, a genome-scale metabolic model of Lachnoclostridium nov ERR2230132, version 2.01. It holds 17 reactions and 28 genes.
Reactions are grouped by the subsystem they have in other AGORA2 strains.

reaction | equation | compartment | EC | gene rule | PMID
5DOAN: 5-deoxyadenosine nuclosidase | 5-Deoxyadenosine + H2O => 5-deoxyribose + Adenine | cytoplasm | - | - | -
ACOTA: acetylornithine transaminase | N(2)-acetyl-L-ornithine + 2-Oxoglutarate <=> 2-acetamido-5-oxopentanoate + L-glutamate | cytoplasm | 2.6.1.11 | ERR2230132.contigs.RAST.CDS.2293 | -
GLU5K: glutamate 5-kinase | ATP + L-glutamate => ADP + L-Glutamate 5-phosphate | cytoplasm | 2.7.2.11 | ERR2230132.contigs.RAST.CDS.2057 | -
G5SDr: Glutamate-5-semialdehyde dehydrogenase, reversible | L-Glutamate 5-phosphate + H+ + NADPH <=> L-Glutamate 5-semialdehyde + NADP+ + phosphate | cytoplasm | 1.2.1.41 | ERR2230132.contigs.RAST.CDS.2060 | -
ORNTAC: ornithine transacetylase | N(2)-acetyl-L-ornithine + L-glutamate <=> N-acetyl-L-glutamate(2-) + Ornithine | cytoplasm | 2.3.1.35 | ERR2230132.contigs.RAST.CDS.2291 | -
ACGK: acetylglutamate kinase | N-acetyl-L-glutamate(2-) + ATP => N-acetyl-L-gamma-glutamyl phosphate(3-) + ADP | cytoplasm | 2.7.2.8 | ERR2230132.contigs.RAST.CDS.2292 | -
ALPHNH: allophanate hydrolase | Allophanate + H2O + 3 H+ => 2 CO2 + 2 Ammonium | cytoplasm | 3.5.1.54 | (ERR2230132.contigs.RAST.CDS.1194 or ERR2230132.contigs.RAST.CDS.192) and (ERR2230132.contigs.RAST.CDS.193 or ERR2230132.contigs.RAST.CDS.1193) | -
ARGDC: arginine decarboxylase | L-arginine + H+ => agmatinium(2+) + CO2 | cytoplasm | 4.1.1.19 | ERR2230132.contigs.RAST.CDS.799 or ERR2230132.contigs.RAST.CDS.1740 | -
AGMD: Agmantine deiminase | agmatinium(2+) + H2O => N-Carbamoylputrescine + Ammonium | cytoplasm | 3.5.3.12 | ERR2230132.contigs.RAST.CDS.1736 | -
CBMKr: Carbamate kinase | ATP + CO2 + Ammonium <=> ADP + Carbamoyl phosphate + 2 H+ | cytoplasm | 2.7.2.2 | ERR2230132.contigs.RAST.CDS.3911 or ERR2230132.contigs.RAST.CDS.2877 | -
EHGLAT: L-Erythro-4-Hydroxyglutamate:2-Oxoglutarate Aminotransferase | 2-Oxoglutarate + erythro-4-hydroxy-L-glutamate(1-) => 4-hydroxy-2-oxoglutarate(2-) + L-glutamate | cytoplasm | 2.6.1.1 | ERR2230132.contigs.RAST.CDS.3684 or ERR2230132.contigs.RAST.CDS.3576 or ERR2230132.contigs.RAST.CDS.234 or ERR2230132.contigs.RAST.CDS.1267 or ERR2230132.contigs.RAST.CDS.1227 or ERR2230132.contigs.RAST.CDS.188 or ERR2230132.contigs.RAST.CDS.4331 | -
DDPGA: 2-dehydro-3-deoxy-phosphogluconate aldolase | 4-hydroxy-2-oxoglutarate(2-) <=> glyoxylate + Pyruvate | cytoplasm | 4.1.2.14 | (ERR2230132.contigs.RAST.CDS.4192 or ERR2230132.contigs.RAST.CDS.1644 or ERR2230132.contigs.RAST.CDS.494) and (ERR2230132.contigs.RAST.CDS.1644 or ERR2230132.contigs.RAST.CDS.494 or ERR2230132.contigs.RAST.CDS.4192) | -
MTAN: methylthioadenosine nucleosidase | 5-Methylthioadenosine + H2O => 5-Methylthio-D-ribose + Adenine | cytoplasm | 3.2.2.16 | ERR2230132.contigs.RAST.CDS.777 and ERR2230132.contigs.RAST.CDS.777 | -
MTRK: 5-methylthioribose kinase | 5-Methylthio-D-ribose + ATP => 5-Methylthio-5-deoxy-D-ribose 1-phosphate + ADP + H+ | cytoplasm | 2.7.1.100 | ERR2230132.contigs.RAST.CDS.2475 | -
MTRI: 5-Methylthioribose-1-Phosphate Isomerase | 5-Methylthio-5-deoxy-D-ribose 1-phosphate <=> 5-Methylthio-5-deoxy-D-ribulose 1-phosphate | cytoplasm | 5.3.1.23 | ERR2230132.contigs.RAST.CDS.2474 | -
P5CRyr: L-ProlineNADP+ 5-oxidoreductase | NADP+ + L-proline <=> 1-Pyrroline-5-carboxylate + 2 H+ + NADPH | cytoplasm | 1.5.1.2 | ERR2230132.contigs.RAST.CDS.1869 | -
PRO1x: L-ProlineNAD+ 5-Oxidoreductase | NAD+ + L-proline => 1-Pyrroline-5-carboxylate + 2 H+ + NADH | cytoplasm | 1.5.1.2, 1.5.99.8 | ERR2230132.contigs.RAST.CDS.1869 | -

Genes: ERR2230132.contigs.RAST.CDS.2292, ERR2230132.contigs.RAST.CDS.2293, ERR2230132.contigs.RAST.CDS.1736, ERR2230132.contigs.RAST.CDS.1194, ERR2230132.contigs.RAST.CDS.192, ERR2230132.contigs.RAST.CDS.193, ERR2230132.contigs.RAST.CDS.1193, ERR2230132.contigs.RAST.CDS.799, ERR2230132.contigs.RAST.CDS.1740, ERR2230132.contigs.RAST.CDS.3911, ERR2230132.contigs.RAST.CDS.2877, ERR2230132.contigs.RAST.CDS.4192, ERR2230132.contigs.RAST.CDS.1644, ERR2230132.contigs.RAST.CDS.494, ERR2230132.contigs.RAST.CDS.3684, ERR2230132.contigs.RAST.CDS.3576, ERR2230132.contigs.RAST.CDS.234, ERR2230132.contigs.RAST.CDS.1267, ERR2230132.contigs.RAST.CDS.1227, ERR2230132.contigs.RAST.CDS.188, ERR2230132.contigs.RAST.CDS.4331, ERR2230132.contigs.RAST.CDS.2060, ERR2230132.contigs.RAST.CDS.2057, ERR2230132.contigs.RAST.CDS.777, ERR2230132.contigs.RAST.CDS.2474, ERR2230132.contigs.RAST.CDS.2475, ERR2230132.contigs.RAST.CDS.2291, ERR2230132.contigs.RAST.CDS.1869